One subsystem of blankName (saracardoso/Metabolic_Models), a genome-scale metabolic model of Homo sapiens: 10 reactions and 4 genes.

1. MAR03960, EC 1.15.1.1
   2 H+ + 2 O2- => H2O2 + O2  (cytosol)
   Genes: SOD3 or SOD2 or SOD1
   Evidence: PMID 17603022, 6240978, 7876265
   KEGG R00275; MetaNetX MNXR104498 Closed in the default model.

2. MAR03980, EC 1.11.1.6
   2 H2O2 => 2 H2O + O2  (cytosol)
   Genes: CAT
   Evidence: PMID 12054464, 1657986
   Rhea 20310, 20309; KEGG R00009; MetaNetX MNXR96455

3. MAR03982, EC 1.11.1.6
   2 H2O2 => 2 H2O + O2  (mitochondria)
   Genes: CAT
   Evidence: PMID 12054464, 1657986
   Rhea 20310, 20309; KEGG R00009; MetaNetX MNXR96455

4. MAR04767, EC 2.4.1.95
   bilirubin + bilirubin-bisglucuronoside => 2 bilirubin-monoglucuronoside  (endoplasmic reticulum)
   KEGG R00062; MetaNetX MNXR106368

5. MAR06608
   hydroxide => hydroxyl radical  (cytosol) Closed in the default model.

6. MAR08409, EC 1.15.1.1
   2 H+ + 2 O2- => H2O2 + O2  (extracellular)
   Genes: SOD3
   Rhea 20697, 20696; KEGG R00275; MetaNetX MNXR104498 Closed in the default model.

7. MAR08410, EC 1.15.1.1
   2 H+ + 2 O2- => H2O2 + O2  (mitochondria)
   Genes: SOD2
   KEGG R00275; MetaNetX MNXR104498

8. MAR08413, EC 1.15.1.1
   2 H+ + 2 O2- => H2O2 + O2  (nucleus)
   Genes: SOD1
   Rhea 20697, 20696; KEGG R00275; MetaNetX MNXR104498

9. MAR08415, EC 1.15.1.1
   2 H+ + 2 O2- => H2O2 + O2  (peroxisome)
   Genes: SOD1
   Rhea 20697, 20696; KEGG R00275; MetaNetX MNXR104498

10. Catalase
   2 H2O2 => 2 H2O + O2  (endoplasmic reticulum)
   Rhea 20310, 20309 Closed in the default model.

Subsystem: ROS detoxification